One subsystem of modelPP_galactosidase (edkerk/pcSecYeastSpecies), a genome-scale metabolic model of Komagataella phaffii GS115: 6212 reactions and 186 genes (part 22 of 29).
The model file names no subsystems; reactions are grouped by the subsystem or pathway that their identifiers have in BiGG, VMH, KEGG or MetaCyc, so a group may be only a fragment of its pathway.

4598. Importing PAS_chr4_0337 into vm
   PAS_chr4_0337_peptide [cytoplasm] → PAS_chr4_0337_peptide [vacuolar membrane]

4599. export PAS_chr4_0337 subunit from vm
   PAS_chr4_0337_subunit [vacuolar membrane] → PAS_chr4_0337_subunit [cytoplasm]

4600. PAS_chr4_0342 Signal peptidase
   H2O [cytoplasm] + PAS_chr4_0342_translocate_3 [cytoplasm] → PAS_chr4_0342 [endoplasmic reticulum] + PAS_chr4_0342_sp [endoplasmic reticulum]

4601. PAS_chr4_0342_export sp to cytosol
   PAS_chr4_0342_sp [endoplasmic reticulum] → PAS_chr4_0342_sp [cytoplasm]

4602. PAS_chr4_0342_M9_Survaliancecplx formation of misfoled protein_Yos9p_Hrd1p_Hrd3p
   8 Ubiquitin_for_Transfer [cytoplasm] + PAS_chr4_0342_M9_misf_G5 [endoplasmic reticulum] → 8 Ubiquitin [cytoplasm] + PAS_chr4_0342_M9_misf_G6 [cytoplasm]

4603. PAS chr4 0342 M9 ERAD sec Dsk2p Rad23p Png1p Uba1p complex
   PAS_chr4_0342_M9_misf_G6 [cytoplasm] → 16 N-Acetyl-D-glucosamine 1-phosphate [cytoplasm] + 56 D-Mannose [endoplasmic reticulum] + PAS_chr4_0342_misfolding [cytoplasm]

4604. PAS_chr4_0342_M8_COPII_common_ERGLA_Sec12p_Sar1p_Sec23p_Sec24p_Erv29p COPII formation
   PAS_chr4_0342_M8_COP_coated [endoplasmic reticulum] → PAS_chr4_0342_M8_COP_coated [cytoplasm]

4605. PAS_chr4_0342_M8_COPII_common_ERGLA_Ypt1p_Uso1p_bug1p_Bet3p_Bet5p_Trs20p_Trs23p_Trs31p_Trs33p COPII fusion
   H2O [cytoplasm] + GTP [cytoplasm] + PAS_chr4_0342_M8_COP_coated [cytoplasm] → H+ [cytoplasm] + Phosphate [cytoplasm] + GDP [cytoplasm] + PAS_chr4_0342_M8 [Golgi]

4606. PAS chr4 0342 M8 GNG G4 mature LDSV Arf1p Sec3p Sec5p Sec6p Sec8p Sec10p Sec15p Exo70p Exo84p Sec4p Chc1p Clc1p
   H2O [cytoplasm] + GTP [cytoplasm] + PAS_chr4_0342_M8_GNG_G4_mature [Golgi] → H+ [cytoplasm] + Phosphate [cytoplasm] + GDP [cytoplasm] + PAS_chr4_0342_folding [cell envelope]

4607. TREHe_no_1_fwd_complex_formation
   PAS_chr4_0342_folding [cell envelope] → TREHe_no_1_fwd_complex [cytoplasm]

4608. PAS_chr4_0347_Post_translation_PSTA_sec_BIP_NEFS_complex
   10 H2O [cytoplasm] + 10 ATP [cytoplasm] + PAS_chr4_0347_translocate_3 [cytoplasm] → 10 H+ [cytoplasm] + 10 Phosphate [cytoplasm] + 10 ADP [cytoplasm] + PAS_chr4_0347 [endoplasmic reticulum]

4609. PAS_chr4_0347_Signal peptidase
   H2O [cytoplasm] + PAS_chr4_0347_translocate_3 [cytoplasm] → PAS_chr4_0347 [endoplasmic reticulum] + PAS_chr4_0347_sp [endoplasmic reticulum]

4610. PAS_chr4_0347_export sp to cytosol
   PAS_chr4_0347_sp [endoplasmic reticulum] → PAS_chr4_0347_sp [cytoplasm]

4611. PAS_chr4_0347_Survaliancecplx formation of misfoled protein_Yos9p_Hrd1p_Hrd3p
   8 Ubiquitin_for_Transfer [cytoplasm] + PAS_chr4_0347_misf_G5 [endoplasmic reticulum] → 8 Ubiquitin [cytoplasm] + PAS_chr4_0347_misf_G6 [cytoplasm]

4612. PAS_chr4_0347_COPII_common_ERGLA_Sec12p_Sar1p_Sec23p_Sec24p_Erv29p COPII formation
   PAS_chr4_0347_COP_coated [endoplasmic reticulum] → PAS_chr4_0347_COP_coated [cytoplasm]

4613. PAS_chr4_0347_COPII_common_ERGLA_Ypt1p_Uso1p_Bet3p_Bet5p_Trs20p_Trs23p_Trs31p_Trs33p COPII fusion
   H2O [cytoplasm] + GTP [cytoplasm] + PAS_chr4_0347_COP_coated [cytoplasm] → H+ [cytoplasm] + Phosphate [cytoplasm] + GDP [cytoplasm] + PAS_chr4_0347 [Golgi]

4614. PAS chr4 0347 mature transportFromGolgiToOthercompartment
   PAS_chr4_0347_mature [Golgi] → PAS_chr4_0347_folding [mitochondrion]

4615. ATP2tp_H_no_1_fwd_complex_formation
   PAS_chr4_0347_folding [mitochondrion] → ATP2tp_H_no_1_fwd_complex [cytoplasm]

4616. ATPtp_H_no_1_fwd_complex_formation
   PAS_chr4_0347_folding [mitochondrion] → ATPtp_H_no_1_fwd_complex [cytoplasm]

4617. PAS_chr4_0355_Post_translation_PSTA_sec_BIP_NEFS_complex
   5 H2O [cytoplasm] + 5 ATP [cytoplasm] + PAS_chr4_0355_translocate_3 [cytoplasm] → 5 H+ [cytoplasm] + 5 Phosphate [cytoplasm] + 5 ADP [cytoplasm] + PAS_chr4_0355 [endoplasmic reticulum]

4618. PAS_chr4_0355_Signal peptidase
   H2O [cytoplasm] + PAS_chr4_0355_translocate_3 [cytoplasm] → PAS_chr4_0355 [endoplasmic reticulum] + PAS_chr4_0355_sp [endoplasmic reticulum]

4619. PAS_chr4_0355_export sp to cytosol
   PAS_chr4_0355_sp [endoplasmic reticulum] → PAS_chr4_0355_sp [cytoplasm]

4620. PAS_chr4_0355_DSB_Survaliancecplx formation of misfoled protein_Yos9p_Hrd1p_Hrd3p
   8 Ubiquitin_for_Transfer [cytoplasm] + PAS_chr4_0355_DSB_misf_G5 [endoplasmic reticulum] → 8 Ubiquitin [cytoplasm] + PAS_chr4_0355_DSB_misf_G6 [cytoplasm]

4621. PAS_chr4_0355_DSB_COPII_common_ERGLA_Sec12p_Sar1p_Sec23p_Sec24p_Erv29p COPII formation
   PAS_chr4_0355_DSB_COP_coated [endoplasmic reticulum] → PAS_chr4_0355_DSB_COP_coated [cytoplasm]

4622. PAS_chr4_0355_DSB_COPII_common_ERGLA_Ypt1p_Uso1p_Bet3p_Bet5p_Trs20p_Trs23p_Trs31p_Trs33p COPII fusion
   H2O [cytoplasm] + GTP [cytoplasm] + PAS_chr4_0355_DSB_COP_coated [cytoplasm] → H+ [cytoplasm] + Phosphate [cytoplasm] + GDP [cytoplasm] + PAS_chr4_0355_DSB [Golgi]

4623. PAS chr4 0355 DSB mature transportFromGolgiToOthercompartment
   PAS_chr4_0355_DSB_mature [Golgi] → PAS_chr4_0355_folding [mitochondrion]

4624. PAS_chr4_0368_Post_translation_PSTA_sec_BIP_NEFS_complex
   8 H2O [cytoplasm] + 8 ATP [cytoplasm] + PAS_chr4_0368_translocate_3 [cytoplasm] → 8 H+ [cytoplasm] + 8 Phosphate [cytoplasm] + 8 ADP [cytoplasm] + PAS_chr4_0368 [endoplasmic reticulum]

4625. PAS_chr4_0368_Signal peptidase
   H2O [cytoplasm] + PAS_chr4_0368_translocate_3 [cytoplasm] → PAS_chr4_0368 [endoplasmic reticulum] + PAS_chr4_0368_sp [endoplasmic reticulum]

4626. PAS_chr4_0368_export sp to cytosol
   PAS_chr4_0368_sp [endoplasmic reticulum] → PAS_chr4_0368_sp [cytoplasm]

4627. PAS_chr4_0368_ERADM_sec_Sbh1p_Sss1p_Ssh1p_Cdc48p_Ubx2p_Ufd1p_Npl4p_complex
   8 Ubiquitin_for_Transfer [cytoplasm] + PAS_chr4_0368_misf_G5 [endoplasmic reticulum] → 8 Ubiquitin [cytoplasm] + PAS_chr4_0368_misf_G6 [cytoplasm]

4628. PAS_chr4_0368_COPII_common_ERGLA_Sec12p_Sar1p_Sec23p_Sec24p_Erv29p COPII formation
   PAS_chr4_0368_COP_coated [endoplasmic reticulum] → PAS_chr4_0368_COP_coated [cytoplasm]

4629. PAS_chr4_0368_COPII_common_ERGLA_Ypt1p_Uso1p_bug1p_Bet3p_Bet5p_Trs20p_Trs23p_Trs31p_Trs33p COPII fusion
   H2O [cytoplasm] + GTP [cytoplasm] + PAS_chr4_0368_COP_coated [cytoplasm] → H+ [cytoplasm] + Phosphate [cytoplasm] + GDP [cytoplasm] + PAS_chr4_0368 [Golgi]

4630. PAS chr4 0368 mature GLER COPI formation Arf1p Gea2p Rer1p Erd2p Cop1p Sec26p Sec27p Sec21p Ret2p Sec28p Ret3p
   2 H2O [cytoplasm] + 2 GTP [cytoplasm] + PAS_chr4_0368_mature [Golgi] → 2 H+ [cytoplasm] + 2 Phosphate [cytoplasm] + 2 GDP [cytoplasm] + PAS_chr4_0368_mature_COPI_G1 [cytoplasm]

4631. PAS chr4 0368 mature GLER COPI uncoating and fission Rer1p Ret2p Cop1p Sec27p Sec21p Bet1p
   PAS_chr4_0368_mature_COPI_G1 [cytoplasm] → PAS_chr4_0368_mature [endoplasmic reticulum]

4632. PAS_chr4_0368_mature_GLER3_final demand
   PAS_chr4_0368_mature [endoplasmic reticulum] → PAS_chr4_0368_folding [endoplasmic reticulum membrane]

4633. HACD1x_no_1_fwd_complex_formation
   PAS_chr4_0368_folding [endoplasmic reticulum membrane] → HACD1x_no_1_fwd_complex [cytoplasm]

4634. HACD2x_no_1_fwd_complex_formation
   PAS_chr4_0368_folding [endoplasmic reticulum membrane] → HACD2x_no_1_fwd_complex [cytoplasm]

4635. HACD3x_no_1_fwd_complex_formation
   PAS_chr4_0368_folding [endoplasmic reticulum membrane] → HACD3x_no_1_fwd_complex [cytoplasm]

4636. HACDp20_no_1_fwd_complex_formation
   PAS_chr4_0368_folding [endoplasmic reticulum membrane] → HACDp20_no_1_fwd_complex [cytoplasm]

4637. HACDp22_no_1_fwd_complex_formation
   PAS_chr4_0368_folding [endoplasmic reticulum membrane] → HACDp22_no_1_fwd_complex [cytoplasm]

4638. HACDp24_no_1_fwd_complex_formation
   PAS_chr4_0368_folding [endoplasmic reticulum membrane] → HACDp24_no_1_fwd_complex [cytoplasm]

4639. HACD10p_no_1_fwd_complex_formation
   PAS_chr4_0368_folding [endoplasmic reticulum membrane] → HACD10p_no_1_fwd_complex [cytoplasm]

4640. HACD10p_no_1_rvs_complex_formation
   PAS_chr4_0368_folding [endoplasmic reticulum membrane] → HACD10p_no_1_rvs_complex [cytoplasm]

4641. HACD4p_no_1_fwd_complex_formation
   PAS_chr4_0368_folding [endoplasmic reticulum membrane] → HACD4p_no_1_fwd_complex [cytoplasm]

4642. HACD4p_no_1_rvs_complex_formation
   PAS_chr4_0368_folding [endoplasmic reticulum membrane] → HACD4p_no_1_rvs_complex [cytoplasm]

4643. HACD5p_no_1_fwd_complex_formation
   PAS_chr4_0368_folding [endoplasmic reticulum membrane] → HACD5p_no_1_fwd_complex [cytoplasm]

4644. HACD5p_no_1_rvs_complex_formation
   PAS_chr4_0368_folding [endoplasmic reticulum membrane] → HACD5p_no_1_rvs_complex [cytoplasm]

4645. HACD6p_no_1_fwd_complex_formation
   PAS_chr4_0368_folding [endoplasmic reticulum membrane] → HACD6p_no_1_fwd_complex [cytoplasm]

4646. HACD6p_no_1_rvs_complex_formation
   PAS_chr4_0368_folding [endoplasmic reticulum membrane] → HACD6p_no_1_rvs_complex [cytoplasm]

4647. HACD7p_no_1_fwd_complex_formation
   PAS_chr4_0368_folding [endoplasmic reticulum membrane] → HACD7p_no_1_fwd_complex [cytoplasm]

4648. HACD7p_no_1_rvs_complex_formation
   PAS_chr4_0368_folding [endoplasmic reticulum membrane] → HACD7p_no_1_rvs_complex [cytoplasm]

4649. HACD8p_no_1_fwd_complex_formation
   PAS_chr4_0368_folding [endoplasmic reticulum membrane] → HACD8p_no_1_fwd_complex [cytoplasm]

4650. HACD8p_no_1_rvs_complex_formation
   PAS_chr4_0368_folding [endoplasmic reticulum membrane] → HACD8p_no_1_rvs_complex [cytoplasm]

4651. FAE2_14_no_1_fwd_complex_formation
   PAS_chr4_0368_folding [endoplasmic reticulum membrane] → FAE2_14_no_1_fwd_complex [cytoplasm]

4652. FAE2_16_no_1_fwd_complex_formation
   PAS_chr4_0368_folding [endoplasmic reticulum membrane] → FAE2_16_no_1_fwd_complex [cytoplasm]

4653. FAE2_18_no_1_fwd_complex_formation
   PAS_chr4_0368_folding [endoplasmic reticulum membrane] → FAE2_18_no_1_fwd_complex [cytoplasm]

4654. FAE2_20_no_1_fwd_complex_formation
   PAS_chr4_0368_folding [endoplasmic reticulum membrane] → FAE2_20_no_1_fwd_complex [cytoplasm]

4655. FAE2_22_no_1_fwd_complex_formation
   PAS_chr4_0368_folding [endoplasmic reticulum membrane] → FAE2_22_no_1_fwd_complex [cytoplasm]

4656. FAE2_24_no_1_fwd_complex_formation
   PAS_chr4_0368_folding [endoplasmic reticulum membrane] → FAE2_24_no_1_fwd_complex [cytoplasm]

4657. FAE2_26_no_1_fwd_complex_formation
   PAS_chr4_0368_folding [endoplasmic reticulum membrane] → FAE2_26_no_1_fwd_complex [cytoplasm]

4658. PAS_chr4_0398_Post_translation_PSTA_sec_BIP_NEFS_complex
   7 H2O [cytoplasm] + 7 ATP [cytoplasm] + PAS_chr4_0398_translocate_3 [cytoplasm] → 7 H+ [cytoplasm] + 7 Phosphate [cytoplasm] + 7 ADP [cytoplasm] + PAS_chr4_0398 [endoplasmic reticulum]

4659. PAS_chr4_0398_Signal peptidase
   H2O [cytoplasm] + PAS_chr4_0398_translocate_3 [cytoplasm] → PAS_chr4_0398 [endoplasmic reticulum] + PAS_chr4_0398_sp [endoplasmic reticulum]

4660. PAS_chr4_0398_export sp to cytosol
   PAS_chr4_0398_sp [endoplasmic reticulum] → PAS_chr4_0398_sp [cytoplasm]

4661. PAS_chr4_0398_Survaliancecplx formation of misfoled protein_Yos9p_Hrd1p_Hrd3p
   8 Ubiquitin_for_Transfer [cytoplasm] + PAS_chr4_0398_misf_G5 [endoplasmic reticulum] → 8 Ubiquitin [cytoplasm] + PAS_chr4_0398_misf_G6 [cytoplasm]

4662. PAS_chr4_0398_COPII_common_ERGLA_Sec12p_Sar1p_Sec23p_Sec24p_Erv29p COPII formation
   PAS_chr4_0398_COP_coated [endoplasmic reticulum] → PAS_chr4_0398_COP_coated [cytoplasm]

4663. PAS_chr4_0398_COPII_common_ERGLA_Ypt1p_Uso1p_Bet3p_Bet5p_Trs20p_Trs23p_Trs31p_Trs33p COPII fusion
   H2O [cytoplasm] + GTP [cytoplasm] + PAS_chr4_0398_COP_coated [cytoplasm] → H+ [cytoplasm] + Phosphate [cytoplasm] + GDP [cytoplasm] + PAS_chr4_0398 [Golgi]

4664. PAS chr4 0398 mature transportFromGolgiToOthercompartment
   PAS_chr4_0398_mature [Golgi] → PAS_chr4_0398_folding [cytoplasm]

4665. Importing PAS_chr4_0416 into m
   PAS_chr4_0416_peptide [cytoplasm] → PAS_chr4_0416_peptide [mitochondrion]

4666. export PAS_chr4_0416 subunit from m
   PAS_chr4_0416_subunit [mitochondrion] → PAS_chr4_0416_subunit [cytoplasm]

4667. Importing PAS_chr4_0419 into n
   PAS_chr4_0419_peptide [cytoplasm] → PAS_chr4_0419_peptide [nucleus]

4668. export PAS_chr4_0419 subunit from n
   PAS_chr4_0419_subunit [nucleus] → PAS_chr4_0419_subunit [cytoplasm]

4669. PAS_chr4_0422_Post_translation_PSTA_sec_BIP_NEFS_complex
   2 H2O [cytoplasm] + 2 ATP [cytoplasm] + PAS_chr4_0422_translocate_3 [cytoplasm] → 2 H+ [cytoplasm] + 2 Phosphate [cytoplasm] + 2 ADP [cytoplasm] + PAS_chr4_0422 [endoplasmic reticulum]

4670. PAS_chr4_0422_Signal peptidase
   H2O [cytoplasm] + PAS_chr4_0422_translocate_3 [cytoplasm] → PAS_chr4_0422 [endoplasmic reticulum] + PAS_chr4_0422_sp [endoplasmic reticulum]

4671. PAS_chr4_0422_export sp to cytosol
   PAS_chr4_0422_sp [endoplasmic reticulum] → PAS_chr4_0422_sp [cytoplasm]

4672. PAS_chr4_0422_DSB_M9_Survaliancecplx formation of misfoled protein_Yos9p_Hrd1p_Hrd3p
   8 Ubiquitin_for_Transfer [cytoplasm] + PAS_chr4_0422_DSB_M9_misf_G5 [endoplasmic reticulum] → 8 Ubiquitin [cytoplasm] + PAS_chr4_0422_DSB_M9_misf_G6 [cytoplasm]

4673. PAS chr4 0422 DSB M9 ERAD sec Dsk2p Rad23p Png1p Uba1p complex
   PAS_chr4_0422_DSB_M9_misf_G6 [cytoplasm] → 2 N-Acetyl-D-glucosamine 1-phosphate [cytoplasm] + 7 D-Mannose [endoplasmic reticulum] + PAS_chr4_0422_misfolding [cytoplasm]

4674. PAS_chr4_0422_DSB_M8_COPII_common_ERGLA_Sec12p_Sar1p_Sec23p_Sec24p_Erv29p COPII formation
   PAS_chr4_0422_DSB_M8_COP_coated [endoplasmic reticulum] → PAS_chr4_0422_DSB_M8_COP_coated [cytoplasm]

4675. PAS_chr4_0422_DSB_M8_COPII_common_ERGLA_Ypt1p_Uso1p_Bet3p_Bet5p_Trs20p_Trs23p_Trs31p_Trs33p COPII fusion
   H2O [cytoplasm] + GTP [cytoplasm] + PAS_chr4_0422_DSB_M8_COP_coated [cytoplasm] → H+ [cytoplasm] + Phosphate [cytoplasm] + GDP [cytoplasm] + PAS_chr4_0422_DSB_M8 [Golgi]

4676. PAS chr4 0422 DSB M8 GNG G4 mature transportFromGolgiToOthercompartment
   PAS_chr4_0422_DSB_M8_GNG_G4_mature [Golgi] → PAS_chr4_0422_folding [cytoplasm]

4677. PAS_chr4_0439_Post_translation_PSTA_sec_BIP_NEFS_complex
   17 H2O [cytoplasm] + 17 ATP [cytoplasm] + PAS_chr4_0439_translocate_3 [cytoplasm] → 17 H+ [cytoplasm] + 17 Phosphate [cytoplasm] + 17 ADP [cytoplasm] + PAS_chr4_0439 [endoplasmic reticulum]

4678. PAS_chr4_0439_Signal peptidase
   H2O [cytoplasm] + PAS_chr4_0439_translocate_3 [cytoplasm] → PAS_chr4_0439 [endoplasmic reticulum] + PAS_chr4_0439_sp [endoplasmic reticulum]

4679. PAS_chr4_0439_export sp to cytosol
   PAS_chr4_0439_sp [endoplasmic reticulum] → PAS_chr4_0439_sp [cytoplasm]

4680. PAS_chr4_0439_OG_M1_Survaliancecplx formation of misfoled protein_Yos9p_Hrd1p_Hrd3p
   8 Ubiquitin_for_Transfer [cytoplasm] + PAS_chr4_0439_OG_M1_misf_G5 [endoplasmic reticulum] → 8 Ubiquitin [cytoplasm] + PAS_chr4_0439_OG_M1_misf_G6 [cytoplasm]

4681. PAS chr4 0439 OG M1 ERAD sec Dsk2p Rad23p Png1p Uba1p complex
   PAS_chr4_0439_OG_M1_misf_G6 [cytoplasm] → 2 D-Mannose [endoplasmic reticulum] + PAS_chr4_0439_misfolding [cytoplasm]

4682. PAS_chr4_0439_OG_M1_COPII_common_ERGLA_Sec12p_Sar1p_Sec23p_Sec24p_Erv29p COPII formation
   PAS_chr4_0439_OG_M1_COP_coated [endoplasmic reticulum] → PAS_chr4_0439_OG_M1_COP_coated [cytoplasm]

4683. PAS_chr4_0439_OG_M1_COPII_common_ERGLA_Ypt1p_Uso1p_bug1p_Bet3p_Bet5p_Trs20p_Trs23p_Trs31p_Trs33p COPII fusion
   H2O [cytoplasm] + GTP [cytoplasm] + PAS_chr4_0439_OG_M1_COP_coated [cytoplasm] → H+ [cytoplasm] + Phosphate [cytoplasm] + GDP [cytoplasm] + PAS_chr4_0439_OG_M1 [Golgi]

4684. PAS chr4 0439 OG M1 GOG G1 mature LDSV Arf1p Sec3p Sec5p Sec6p Sec8p Sec10p Sec15p Exo70p Exo84p Sec4p Chc1p Clc1p
   H2O [cytoplasm] + GTP [cytoplasm] + PAS_chr4_0439_OG_M1_GOG_G1_mature [Golgi] → H+ [cytoplasm] + Phosphate [cytoplasm] + GDP [cytoplasm] + PAS_chr4_0439_folding [cell envelope]

4685. UREAt_no_4_fwd_complex_formation
   PAS_chr4_0439_folding [cell envelope] → UREAt_no_4_fwd_complex [cytoplasm]

4686. Importing PAS_chr4_0449 into m
   PAS_chr4_0449_peptide [cytoplasm] → PAS_chr4_0449_peptide [mitochondrion]

4687. export PAS_chr4_0449 subunit from m
   PAS_chr4_0449_subunit [mitochondrion] → PAS_chr4_0449_subunit [cytoplasm]

4688. PAS_chr4_0450 Signal peptidase
   H2O [cytoplasm] + PAS_chr4_0450_translocate_3 [cytoplasm] → PAS_chr4_0450 [endoplasmic reticulum] + PAS_chr4_0450_sp [endoplasmic reticulum]

4689. PAS_chr4_0450_export sp to cytosol
   PAS_chr4_0450_sp [endoplasmic reticulum] → PAS_chr4_0450_sp [cytoplasm]

4690. PAS chr4 0450 M9 ERADM sec Sbh1p Sss1p Ssh1p Cdc48p Ubx2p Ufd1p Npl4p complex
   8 Ubiquitin_for_Transfer [cytoplasm] + PAS_chr4_0450_M9_misf_G5 [endoplasmic reticulum] → 8 Ubiquitin [cytoplasm] + PAS_chr4_0450_M9_misf_G6 [cytoplasm]

4691. PAS chr4 0450 M9 ERAD sec Dsk2p Rad23p Png1p Uba1p complex
   PAS_chr4_0450_M9_misf_G6 [cytoplasm] → 2 N-Acetyl-D-glucosamine 1-phosphate [cytoplasm] + 7 D-Mannose [endoplasmic reticulum] + PAS_chr4_0450_misfolding [cytoplasm]

4692. PAS_chr4_0450_M8_COPII_common_ERGLA_Sec12p_Sar1p_Sec23p_Sec24p_Erv29p COPII formation
   PAS_chr4_0450_M8_COP_coated [endoplasmic reticulum] → PAS_chr4_0450_M8_COP_coated [cytoplasm]

4693. PAS_chr4_0450_M8_COPII_common_ERGLA_Ypt1p_Uso1p_bug1p_Bet3p_Bet5p_Trs20p_Trs23p_Trs31p_Trs33p COPII fusion
   H2O [cytoplasm] + GTP [cytoplasm] + PAS_chr4_0450_M8_COP_coated [cytoplasm] → H+ [cytoplasm] + Phosphate [cytoplasm] + GDP [cytoplasm] + PAS_chr4_0450_M8 [Golgi]

4694. PAS chr4 0450 M8 GNG G4 mature GLER COPI formation Arf1p Gea2p Rer1p Erd2p Cop1p Sec26p Sec27p Sec21p Ret2p Sec28p Ret3p
   2 H2O [cytoplasm] + 2 GTP [cytoplasm] + PAS_chr4_0450_M8_GNG_G4_mature [Golgi] → 2 H+ [cytoplasm] + 2 Phosphate [cytoplasm] + 2 GDP [cytoplasm] + PAS_chr4_0450_M8_GNG_G4_mature_COPI_G1 [cytoplasm]

4695. PAS chr4 0450 M8 GNG G4 mature GLER COPI uncoating and fission Rer1p Ret2p Cop1p Sec27p Sec21p Bet1p
   PAS_chr4_0450_M8_GNG_G4_mature_COPI_G1 [cytoplasm] → PAS_chr4_0450_mature [endoplasmic reticulum]

4696. PAS_chr4_0450_M8_GNG_G4_mature_GLER3_final demand
   PAS_chr4_0450_mature [endoplasmic reticulum] → PAS_chr4_0450_folding [endoplasmic reticulum membrane]

4697. BMTer_no_12_fwd_complex_formation
   PAS_chr4_0450_folding [endoplasmic reticulum membrane] → BMTer_no_12_fwd_complex [cytoplasm]

4698. GPIMTer_no_11_fwd_complex_formation
   PAS_chr4_0450_folding [endoplasmic reticulum membrane] → GPIMTer_no_11_fwd_complex [cytoplasm]

4699. H5MTer_no_11_fwd_complex_formation
   PAS_chr4_0450_folding [endoplasmic reticulum membrane] → H5MTer_no_11_fwd_complex [cytoplasm]

4700. H6MTer_no_12_fwd_complex_formation
   PAS_chr4_0450_folding [endoplasmic reticulum membrane] → H6MTer_no_12_fwd_complex [cytoplasm]

4701. H6MTer_no_12_rvs_complex_formation
   PAS_chr4_0450_folding [endoplasmic reticulum membrane] → H6MTer_no_12_rvs_complex [cytoplasm]

4702. PAS_chr4_0451_Post_translation_PSTA_sec_BIP_NEFS_complex
   16 H2O [cytoplasm] + 16 ATP [cytoplasm] + PAS_chr4_0451_translocate_3 [cytoplasm] → 16 H+ [cytoplasm] + 16 Phosphate [cytoplasm] + 16 ADP [cytoplasm] + PAS_chr4_0451 [endoplasmic reticulum]

4703. PAS_chr4_0451_Signal peptidase
   H2O [cytoplasm] + PAS_chr4_0451_translocate_3 [cytoplasm] → PAS_chr4_0451 [endoplasmic reticulum] + PAS_chr4_0451_sp [endoplasmic reticulum]

4704. PAS_chr4_0451_export sp to cytosol
   PAS_chr4_0451_sp [endoplasmic reticulum] → PAS_chr4_0451_sp [cytoplasm]

4705. PAS chr4 0451 M9 ERADM sec Sbh1p Sss1p Ssh1p Cdc48p Ubx2p Ufd1p Npl4p complex
   8 Ubiquitin_for_Transfer [cytoplasm] + PAS_chr4_0451_M9_misf_G5 [endoplasmic reticulum] → 8 Ubiquitin [cytoplasm] + PAS_chr4_0451_M9_misf_G6 [cytoplasm]

4706. PAS chr4 0451 M9 ERAD sec Dsk2p Rad23p Png1p Uba1p complex
   PAS_chr4_0451_M9_misf_G6 [cytoplasm] → 2 N-Acetyl-D-glucosamine 1-phosphate [cytoplasm] + 7 D-Mannose [endoplasmic reticulum] + PAS_chr4_0451_misfolding [cytoplasm]

4707. PAS_chr4_0451_M8_COPII_common_ERGLA_Sec12p_Sar1p_Sec23p_Sec24p_Erv29p COPII formation
   PAS_chr4_0451_M8_COP_coated [endoplasmic reticulum] → PAS_chr4_0451_M8_COP_coated [cytoplasm]

4708. PAS_chr4_0451_M8_COPII_common_ERGLA_Ypt1p_Uso1p_bug1p_Bet3p_Bet5p_Trs20p_Trs23p_Trs31p_Trs33p COPII fusion
   H2O [cytoplasm] + GTP [cytoplasm] + PAS_chr4_0451_M8_COP_coated [cytoplasm] → H+ [cytoplasm] + Phosphate [cytoplasm] + GDP [cytoplasm] + PAS_chr4_0451_M8 [Golgi]

4709. PAS chr4 0451 M8 GNG G4 mature GLER COPI formation Arf1p Gea2p Rer1p Erd2p Cop1p Sec26p Sec27p Sec21p Ret2p Sec28p Ret3p
   2 H2O [cytoplasm] + 2 GTP [cytoplasm] + PAS_chr4_0451_M8_GNG_G4_mature [Golgi] → 2 H+ [cytoplasm] + 2 Phosphate [cytoplasm] + 2 GDP [cytoplasm] + PAS_chr4_0451_M8_GNG_G4_mature_COPI_G1 [cytoplasm]

4710. PAS chr4 0451 M8 GNG G4 mature GLER COPI uncoating and fission Rer1p Ret2p Cop1p Sec27p Sec21p Bet1p
   PAS_chr4_0451_M8_GNG_G4_mature_COPI_G1 [cytoplasm] → PAS_chr4_0451_mature [endoplasmic reticulum]

4711. PAS_chr4_0451_M8_GNG_G4_mature_GLER3_final demand
   PAS_chr4_0451_mature [endoplasmic reticulum] → PAS_chr4_0451_folding [endoplasmic reticulum membrane]

4712. BMTer_no_10_fwd_complex_formation
   PAS_chr4_0451_folding [endoplasmic reticulum membrane] → BMTer_no_10_fwd_complex [cytoplasm]

4713. GPIMTer_no_9_fwd_complex_formation
   PAS_chr4_0451_folding [endoplasmic reticulum membrane] → GPIMTer_no_9_fwd_complex [cytoplasm]

4714. H5MTer_no_9_fwd_complex_formation
   PAS_chr4_0451_folding [endoplasmic reticulum membrane] → H5MTer_no_9_fwd_complex [cytoplasm]

4715. H6MTer_no_10_fwd_complex_formation
   PAS_chr4_0451_folding [endoplasmic reticulum membrane] → H6MTer_no_10_fwd_complex [cytoplasm]

4716. H6MTer_no_10_rvs_complex_formation
   PAS_chr4_0451_folding [endoplasmic reticulum membrane] → H6MTer_no_10_rvs_complex [cytoplasm]

4717. PAS_chr4_0465_Post_translation_PSTA_sec_BIP_NEFS_complex
   12 H2O [cytoplasm] + 12 ATP [cytoplasm] + PAS_chr4_0465_translocate_3 [cytoplasm] → 12 H+ [cytoplasm] + 12 Phosphate [cytoplasm] + 12 ADP [cytoplasm] + PAS_chr4_0465 [endoplasmic reticulum]

4718. PAS_chr4_0465_Signal peptidase
   H2O [cytoplasm] + PAS_chr4_0465_translocate_3 [cytoplasm] → PAS_chr4_0465 [endoplasmic reticulum] + PAS_chr4_0465_sp [endoplasmic reticulum]

4719. PAS_chr4_0465_export sp to cytosol
   PAS_chr4_0465_sp [endoplasmic reticulum] → PAS_chr4_0465_sp [cytoplasm]

4720. PAS chr4 0465 M9 ERADM sec Sbh1p Sss1p Ssh1p Cdc48p Ubx2p Ufd1p Npl4p complex
   8 Ubiquitin_for_Transfer [cytoplasm] + PAS_chr4_0465_M9_misf_G5 [endoplasmic reticulum] → 8 Ubiquitin [cytoplasm] + PAS_chr4_0465_M9_misf_G6 [cytoplasm]

4721. PAS chr4 0465 M9 ERAD sec Dsk2p Rad23p Png1p Uba1p complex
   PAS_chr4_0465_M9_misf_G6 [cytoplasm] → 4 N-Acetyl-D-glucosamine 1-phosphate [cytoplasm] + 14 D-Mannose [endoplasmic reticulum] + PAS_chr4_0465_misfolding [cytoplasm]

4722. PAS_chr4_0465_M8_COPII_common_ERGLA_Sec12p_Sar1p_Sec23p_Sec24p_Erv29p COPII formation
   PAS_chr4_0465_M8_COP_coated [endoplasmic reticulum] → PAS_chr4_0465_M8_COP_coated [cytoplasm]

4723. PAS_chr4_0465_M8_COPII_common_ERGLA_Ypt1p_Uso1p_bug1p_Bet3p_Bet5p_Trs20p_Trs23p_Trs31p_Trs33p COPII fusion
   H2O [cytoplasm] + GTP [cytoplasm] + PAS_chr4_0465_M8_COP_coated [cytoplasm] → H+ [cytoplasm] + Phosphate [cytoplasm] + GDP [cytoplasm] + PAS_chr4_0465_M8 [Golgi]

4724. PAS chr4 0465 M8 GNG G4 mature GLER COPI formation Arf1p Gea2p Rer1p Erd2p Cop1p Sec26p Sec27p Sec21p Ret2p Sec28p Ret3p
   2 H2O [cytoplasm] + 2 GTP [cytoplasm] + PAS_chr4_0465_M8_GNG_G4_mature [Golgi] → 2 H+ [cytoplasm] + 2 Phosphate [cytoplasm] + 2 GDP [cytoplasm] + PAS_chr4_0465_M8_GNG_G4_mature_COPI_G1 [cytoplasm]

4725. PAS chr4 0465 M8 GNG G4 mature GLER COPI uncoating and fission Rer1p Ret2p Cop1p Sec27p Sec21p Bet1p
   PAS_chr4_0465_M8_GNG_G4_mature_COPI_G1 [cytoplasm] → PAS_chr4_0465_mature [endoplasmic reticulum]

4726. PAS_chr4_0465_M8_GNG_G4_mature_GLER3_final demand
   PAS_chr4_0465_mature [endoplasmic reticulum] → PAS_chr4_0465_folding [endoplasmic reticulum membrane]

4727. CER9MET16_no_1_fwd_complex_formation
   PAS_chr4_0465_folding [endoplasmic reticulum membrane] → CER9MET16_no_1_fwd_complex [cytoplasm]

4728. CER9MET18_no_1_fwd_complex_formation
   PAS_chr4_0465_folding [endoplasmic reticulum membrane] → CER9MET18_no_1_fwd_complex [cytoplasm]

4729. PAS_chr4_0471_Post_translation_PSTA_sec_BIP_NEFS_complex
   13 H2O [cytoplasm] + 13 ATP [cytoplasm] + PAS_chr4_0471_translocate_3 [cytoplasm] → 13 H+ [cytoplasm] + 13 Phosphate [cytoplasm] + 13 ADP [cytoplasm] + PAS_chr4_0471 [endoplasmic reticulum]

4730. PAS_chr4_0471_Signal peptidase
   H2O [cytoplasm] + PAS_chr4_0471_translocate_3 [cytoplasm] → PAS_chr4_0471 [endoplasmic reticulum] + PAS_chr4_0471_sp [endoplasmic reticulum]

4731. PAS_chr4_0471_export sp to cytosol
   PAS_chr4_0471_sp [endoplasmic reticulum] → PAS_chr4_0471_sp [cytoplasm]

4732. PAS chr4 0471 M9 ERADM sec Sbh1p Sss1p Ssh1p Cdc48p Ubx2p Ufd1p Npl4p complex
   8 Ubiquitin_for_Transfer [cytoplasm] + PAS_chr4_0471_M9_misf_G5 [endoplasmic reticulum] → 8 Ubiquitin [cytoplasm] + PAS_chr4_0471_M9_misf_G6 [cytoplasm]

4733. PAS chr4 0471 M9 ERAD sec Dsk2p Rad23p Png1p Uba1p complex
   PAS_chr4_0471_M9_misf_G6 [cytoplasm] → 2 N-Acetyl-D-glucosamine 1-phosphate [cytoplasm] + 7 D-Mannose [endoplasmic reticulum] + PAS_chr4_0471_misfolding [cytoplasm]

4734. PAS_chr4_0471_M8_COPII_common_ERGLA_Sec12p_Sar1p_Sec23p_Sec24p_Erv29p COPII formation
   PAS_chr4_0471_M8_COP_coated [endoplasmic reticulum] → PAS_chr4_0471_M8_COP_coated [cytoplasm]

4735. PAS_chr4_0471_M8_COPII_common_ERGLA_Ypt1p_Uso1p_bug1p_Bet3p_Bet5p_Trs20p_Trs23p_Trs31p_Trs33p COPII fusion
   H2O [cytoplasm] + GTP [cytoplasm] + PAS_chr4_0471_M8_COP_coated [cytoplasm] → H+ [cytoplasm] + Phosphate [cytoplasm] + GDP [cytoplasm] + PAS_chr4_0471_M8 [Golgi]

4736. PAS chr4 0471 M8 GNG G4 mature GLER COPI formation Arf1p Gea2p Rer1p Erd2p Cop1p Sec26p Sec27p Sec21p Ret2p Sec28p Ret3p
   2 H2O [cytoplasm] + 2 GTP [cytoplasm] + PAS_chr4_0471_M8_GNG_G4_mature [Golgi] → 2 H+ [cytoplasm] + 2 Phosphate [cytoplasm] + 2 GDP [cytoplasm] + PAS_chr4_0471_M8_GNG_G4_mature_COPI_G1 [cytoplasm]

4737. PAS chr4 0471 M8 GNG G4 mature GLER COPI uncoating and fission Rer1p Ret2p Cop1p Sec27p Sec21p Bet1p
   PAS_chr4_0471_M8_GNG_G4_mature_COPI_G1 [cytoplasm] → PAS_chr4_0471_mature [endoplasmic reticulum]

4738. PAS_chr4_0471_M8_GNG_G4_mature_GLER3_final demand
   PAS_chr4_0471_mature [endoplasmic reticulum] → PAS_chr4_0471_folding [endoplasmic reticulum membrane]

4739. BMTer_no_9_fwd_complex_formation
   PAS_chr4_0471_folding [endoplasmic reticulum membrane] → BMTer_no_9_fwd_complex [cytoplasm]

4740. GPIMTer_no_8_fwd_complex_formation
   PAS_chr4_0471_folding [endoplasmic reticulum membrane] → GPIMTer_no_8_fwd_complex [cytoplasm]

4741. H5MTer_no_8_fwd_complex_formation
   PAS_chr4_0471_folding [endoplasmic reticulum membrane] → H5MTer_no_8_fwd_complex [cytoplasm]

4742. H6MTer_no_9_fwd_complex_formation
   PAS_chr4_0471_folding [endoplasmic reticulum membrane] → H6MTer_no_9_fwd_complex [cytoplasm]

4743. H6MTer_no_9_rvs_complex_formation
   PAS_chr4_0471_folding [endoplasmic reticulum membrane] → H6MTer_no_9_rvs_complex [cytoplasm]

4744. Importing PAS_chr4_0477 into m
   PAS_chr4_0477_peptide [cytoplasm] → PAS_chr4_0477_peptide [mitochondrion]

4745. export PAS_chr4_0477 subunit from m
   PAS_chr4_0477_subunit [mitochondrion] → PAS_chr4_0477_subunit [cytoplasm]

4746. PAS_chr4_0488_Post_translation_PSTA_sec_BIP_NEFS_complex
   7 H2O [cytoplasm] + 7 ATP [cytoplasm] + PAS_chr4_0488_translocate_3 [cytoplasm] → 7 H+ [cytoplasm] + 7 Phosphate [cytoplasm] + 7 ADP [cytoplasm] + PAS_chr4_0488 [endoplasmic reticulum]

4747. PAS_chr4_0488_Signal peptidase
   H2O [cytoplasm] + PAS_chr4_0488_translocate_3 [cytoplasm] → PAS_chr4_0488 [endoplasmic reticulum] + PAS_chr4_0488_sp [endoplasmic reticulum]

4748. PAS_chr4_0488_export sp to cytosol
   PAS_chr4_0488_sp [endoplasmic reticulum] → PAS_chr4_0488_sp [cytoplasm]

4749. PAS_chr4_0488_M9_Survaliancecplx formation of misfoled protein_Yos9p_Hrd1p_Hrd3p
   8 Ubiquitin_for_Transfer [cytoplasm] + PAS_chr4_0488_M9_misf_G5 [endoplasmic reticulum] → 8 Ubiquitin [cytoplasm] + PAS_chr4_0488_M9_misf_G6 [cytoplasm]

4750. PAS chr4 0488 M9 ERAD sec Dsk2p Rad23p Png1p Uba1p complex
   PAS_chr4_0488_M9_misf_G6 [cytoplasm] → 2 N-Acetyl-D-glucosamine 1-phosphate [cytoplasm] + 7 D-Mannose [endoplasmic reticulum] + PAS_chr4_0488_misfolding [cytoplasm]

4751. PAS_chr4_0488_M8_COPII_common_ERGLA_Sec12p_Sar1p_Sec23p_Sec24p_Erv29p COPII formation
   PAS_chr4_0488_M8_COP_coated [endoplasmic reticulum] → PAS_chr4_0488_M8_COP_coated [cytoplasm]

4752. PAS_chr4_0488_M8_COPII_common_ERGLA_Ypt1p_Uso1p_bug1p_Bet3p_Bet5p_Trs20p_Trs23p_Trs31p_Trs33p COPII fusion
   H2O [cytoplasm] + GTP [cytoplasm] + PAS_chr4_0488_M8_COP_coated [cytoplasm] → H+ [cytoplasm] + Phosphate [cytoplasm] + GDP [cytoplasm] + PAS_chr4_0488_M8 [Golgi]

4753. PAS chr4 0488 M8 GNG G4 mature transportFromGolgiToOthercompartment
   PAS_chr4_0488_M8_GNG_G4_mature [Golgi] → PAS_chr4_0488_folding [mitochondrion]

4754. PIt5m_no_1_fwd_complex_formation
   PAS_chr4_0488_folding [mitochondrion] → PIt5m_no_1_fwd_complex [cytoplasm]

4755. PIt5m_no_1_rvs_complex_formation
   PAS_chr4_0488_folding [mitochondrion] → PIt5m_no_1_rvs_complex [cytoplasm]

4756. PAS_chr4_0508_Post_translation_PSTA_sec_BIP_NEFS_complex
   16 H2O [cytoplasm] + 16 ATP [cytoplasm] + PAS_chr4_0508_translocate_3 [cytoplasm] → 16 H+ [cytoplasm] + 16 Phosphate [cytoplasm] + 16 ADP [cytoplasm] + PAS_chr4_0508 [endoplasmic reticulum]

4757. PAS_chr4_0508_Signal peptidase
   H2O [cytoplasm] + PAS_chr4_0508_translocate_3 [cytoplasm] → PAS_chr4_0508 [endoplasmic reticulum] + PAS_chr4_0508_sp [endoplasmic reticulum]

4758. PAS_chr4_0508_export sp to cytosol
   PAS_chr4_0508_sp [endoplasmic reticulum] → PAS_chr4_0508_sp [cytoplasm]

4759. PAS_chr4_0508_M9_Survaliancecplx formation of misfoled protein_Yos9p_Hrd1p_Hrd3p
   8 Ubiquitin_for_Transfer [cytoplasm] + PAS_chr4_0508_M9_misf_G5 [endoplasmic reticulum] → 8 Ubiquitin [cytoplasm] + PAS_chr4_0508_M9_misf_G6 [cytoplasm]

4760. PAS chr4 0508 M9 ERAD sec Dsk2p Rad23p Png1p Uba1p complex
   PAS_chr4_0508_M9_misf_G6 [cytoplasm] → 12 N-Acetyl-D-glucosamine 1-phosphate [cytoplasm] + 42 D-Mannose [endoplasmic reticulum] + PAS_chr4_0508_misfolding [cytoplasm]

4761. PAS_chr4_0508_M8_COPII_common_ERGLA_Sec12p_Sar1p_Sec23p_Sec24p_Erv29p COPII formation
   PAS_chr4_0508_M8_COP_coated [endoplasmic reticulum] → PAS_chr4_0508_M8_COP_coated [cytoplasm]

4762. PAS_chr4_0508_M8_COPII_common_ERGLA_Ypt1p_Uso1p_bug1p_Bet3p_Bet5p_Trs20p_Trs23p_Trs31p_Trs33p COPII fusion
   H2O [cytoplasm] + GTP [cytoplasm] + PAS_chr4_0508_M8_COP_coated [cytoplasm] → H+ [cytoplasm] + Phosphate [cytoplasm] + GDP [cytoplasm] + PAS_chr4_0508_M8 [Golgi]

4763. PAS chr4 0508 M8 GNG G4 mature LDSV Arf1p Sec3p Sec5p Sec6p Sec8p Sec10p Sec15p Exo70p Exo84p Sec4p Chc1p Clc1p
   H2O [cytoplasm] + GTP [cytoplasm] + PAS_chr4_0508_M8_GNG_G4_mature [Golgi] → H+ [cytoplasm] + Phosphate [cytoplasm] + GDP [cytoplasm] + PAS_chr4_0508_folding [cell envelope]

4764. 16GS_no_1_fwd_complex_formation
   PAS_chr4_0508_folding [cell envelope] → 16GS_no_1_fwd_complex [cytoplasm]

4765. Importing PAS_chr4_0511 into m
   PAS_chr4_0511_peptide [cytoplasm] → PAS_chr4_0511_peptide [mitochondrion]

4766. export PAS_chr4_0511 subunit from m
   PAS_chr4_0511_subunit [mitochondrion] → PAS_chr4_0511_subunit [cytoplasm]

4767. PAS_chr4_0514_Post_translation_PSTA_sec_BIP_NEFS_complex
   13 H2O [cytoplasm] + 13 ATP [cytoplasm] + PAS_chr4_0514_translocate_3 [cytoplasm] → 13 H+ [cytoplasm] + 13 Phosphate [cytoplasm] + 13 ADP [cytoplasm] + PAS_chr4_0514 [endoplasmic reticulum]

4768. PAS_chr4_0514_Signal peptidase
   H2O [cytoplasm] + PAS_chr4_0514_translocate_3 [cytoplasm] → PAS_chr4_0514 [endoplasmic reticulum] + PAS_chr4_0514_sp [endoplasmic reticulum]

4769. PAS_chr4_0514_export sp to cytosol
   PAS_chr4_0514_sp [endoplasmic reticulum] → PAS_chr4_0514_sp [cytoplasm]

4770. PAS_chr4_0514_M9_Survaliancecplx formation of misfoled protein_Yos9p_Hrd1p_Hrd3p
   8 Ubiquitin_for_Transfer [cytoplasm] + PAS_chr4_0514_M9_misf_G5 [endoplasmic reticulum] → 8 Ubiquitin [cytoplasm] + PAS_chr4_0514_M9_misf_G6 [cytoplasm]

4771. PAS chr4 0514 M9 ERAD sec Dsk2p Rad23p Png1p Uba1p complex
   PAS_chr4_0514_M9_misf_G6 [cytoplasm] → 4 N-Acetyl-D-glucosamine 1-phosphate [cytoplasm] + 14 D-Mannose [endoplasmic reticulum] + PAS_chr4_0514_misfolding [cytoplasm]

4772. PAS_chr4_0514_M8_COPII_common_ERGLA_Sec12p_Sar1p_Sec23p_Sec24p_Erv29p COPII formation
   PAS_chr4_0514_M8_COP_coated [endoplasmic reticulum] → PAS_chr4_0514_M8_COP_coated [cytoplasm]

4773. PAS_chr4_0514_M8_COPII_common_ERGLA_Ypt1p_Uso1p_bug1p_Bet3p_Bet5p_Trs20p_Trs23p_Trs31p_Trs33p COPII fusion
   H2O [cytoplasm] + GTP [cytoplasm] + PAS_chr4_0514_M8_COP_coated [cytoplasm] → H+ [cytoplasm] + Phosphate [cytoplasm] + GDP [cytoplasm] + PAS_chr4_0514_M8 [Golgi]

4774. PAS chr4 0514 M8 GNG G4 mature LDSV Arf1p Sec3p Sec5p Sec6p Sec8p Sec10p Sec15p Exo70p Exo84p Sec4p Chc1p Clc1p
   H2O [cytoplasm] + GTP [cytoplasm] + PAS_chr4_0514_M8_GNG_G4_mature [Golgi] → H+ [cytoplasm] + Phosphate [cytoplasm] + GDP [cytoplasm] + PAS_chr4_0514_folding [cell envelope]

4775. ADEt2_no_2_fwd_complex_formation
   PAS_chr4_0514_folding [cell envelope] → ADEt2_no_2_fwd_complex [cytoplasm]

4776. CSNt2_no_2_fwd_complex_formation
   PAS_chr4_0514_folding [cell envelope] → CSNt2_no_2_fwd_complex [cytoplasm]

4777. GUAt2r_no_2_fwd_complex_formation
   PAS_chr4_0514_folding [cell envelope] → GUAt2r_no_2_fwd_complex [cytoplasm]

4778. GUAt2r_no_2_rvs_complex_formation
   PAS_chr4_0514_folding [cell envelope] → GUAt2r_no_2_rvs_complex [cytoplasm]

4779. Importing PAS_chr4_0535 into m
   PAS_chr4_0535_peptide [cytoplasm] → PAS_chr4_0535_peptide [mitochondrion]

4780. export PAS_chr4_0535 subunit from m
   PAS_chr4_0535_subunit [mitochondrion] → PAS_chr4_0535_subunit [cytoplasm]

4781. PAS_chr4_0544 Signal peptidase
   H2O [cytoplasm] + PAS_chr4_0544_translocate_3 [cytoplasm] → PAS_chr4_0544 [endoplasmic reticulum] + PAS_chr4_0544_sp [endoplasmic reticulum]

4782. PAS_chr4_0544_export sp to cytosol
   PAS_chr4_0544_sp [endoplasmic reticulum] → PAS_chr4_0544_sp [cytoplasm]

4783. PAS chr4 0544 M9 ERADM sec Sbh1p Sss1p Ssh1p Cdc48p Ubx2p Ufd1p Npl4p complex
   8 Ubiquitin_for_Transfer [cytoplasm] + PAS_chr4_0544_M9_misf_G5 [endoplasmic reticulum] → 8 Ubiquitin [cytoplasm] + PAS_chr4_0544_M9_misf_G6 [cytoplasm]

4784. PAS chr4 0544 M9 ERAD sec Dsk2p Rad23p Png1p Uba1p complex
   PAS_chr4_0544_M9_misf_G6 [cytoplasm] → 2 N-Acetyl-D-glucosamine 1-phosphate [cytoplasm] + 7 D-Mannose [endoplasmic reticulum] + PAS_chr4_0544_misfolding [cytoplasm]

4785. PAS_chr4_0544_M8_COPII_common_ERGLA_Sec12p_Sar1p_Sec23p_Sec24p_Erv29p COPII formation
   PAS_chr4_0544_M8_COP_coated [endoplasmic reticulum] → PAS_chr4_0544_M8_COP_coated [cytoplasm]

4786. PAS_chr4_0544_M8_COPII_common_ERGLA_Ypt1p_Uso1p_bug1p_Bet3p_Bet5p_Trs20p_Trs23p_Trs31p_Trs33p COPII fusion
   H2O [cytoplasm] + GTP [cytoplasm] + PAS_chr4_0544_M8_COP_coated [cytoplasm] → H+ [cytoplasm] + Phosphate [cytoplasm] + GDP [cytoplasm] + PAS_chr4_0544_M8 [Golgi]

4787. PAS chr4 0544 M8 GNG G4 mature GLER COPI formation Arf1p Gea2p Rer1p Erd2p Cop1p Sec26p Sec27p Sec21p Ret2p Sec28p Ret3p
   2 H2O [cytoplasm] + 2 GTP [cytoplasm] + PAS_chr4_0544_M8_GNG_G4_mature [Golgi] → 2 H+ [cytoplasm] + 2 Phosphate [cytoplasm] + 2 GDP [cytoplasm] + PAS_chr4_0544_M8_GNG_G4_mature_COPI_G1 [cytoplasm]

4788. PAS chr4 0544 M8 GNG G4 mature GLER COPI uncoating and fission Rer1p Ret2p Cop1p Sec27p Sec21p Bet1p
   PAS_chr4_0544_M8_GNG_G4_mature_COPI_G1 [cytoplasm] → PAS_chr4_0544_mature [endoplasmic reticulum]

4789. PAS_chr4_0544_M8_GNG_G4_mature_GLER3_final demand
   PAS_chr4_0544_mature [endoplasmic reticulum] → PAS_chr4_0544_folding [endoplasmic reticulum membrane]

4790. DOLPMT3_no_1_fwd_complex_formation
   PAS_chr4_0544_folding [endoplasmic reticulum membrane] → DOLPMT3_no_1_fwd_complex [cytoplasm]

4791. PAS_chr4_0579_Post_translation_PSTA_sec_BIP_NEFS_complex
   14 H2O [cytoplasm] + 14 ATP [cytoplasm] + PAS_chr4_0579_translocate_3 [cytoplasm] → 14 H+ [cytoplasm] + 14 Phosphate [cytoplasm] + 14 ADP [cytoplasm] + PAS_chr4_0579 [endoplasmic reticulum]

4792. PAS_chr4_0579_Signal peptidase
   H2O [cytoplasm] + PAS_chr4_0579_translocate_3 [cytoplasm] → PAS_chr4_0579 [endoplasmic reticulum] + PAS_chr4_0579_sp [endoplasmic reticulum]

4793. PAS_chr4_0579_export sp to cytosol
   PAS_chr4_0579_sp [endoplasmic reticulum] → PAS_chr4_0579_sp [cytoplasm]

4794. PAS_chr4_0579_M9_Survaliancecplx formation of misfoled protein_Yos9p_Hrd1p_Hrd3p
   8 Ubiquitin_for_Transfer [cytoplasm] + PAS_chr4_0579_M9_misf_G5 [endoplasmic reticulum] → 8 Ubiquitin [cytoplasm] + PAS_chr4_0579_M9_misf_G6 [cytoplasm]

4795. PAS chr4 0579 M9 ERAD sec Dsk2p Rad23p Png1p Uba1p complex
   PAS_chr4_0579_M9_misf_G6 [cytoplasm] → 2 N-Acetyl-D-glucosamine 1-phosphate [cytoplasm] + 7 D-Mannose [endoplasmic reticulum] + PAS_chr4_0579_misfolding [cytoplasm]

4796. PAS_chr4_0579_M8_COPII_common_ERGLA_Sec12p_Sar1p_Sec23p_Sec24p_Erv29p COPII formation
   PAS_chr4_0579_M8_COP_coated [endoplasmic reticulum] → PAS_chr4_0579_M8_COP_coated [cytoplasm]

4797. PAS_chr4_0579_M8_COPII_common_ERGLA_Ypt1p_Uso1p_Bet3p_Bet5p_Trs20p_Trs23p_Trs31p_Trs33p COPII fusion
   H2O [cytoplasm] + GTP [cytoplasm] + PAS_chr4_0579_M8_COP_coated [cytoplasm] → H+ [cytoplasm] + Phosphate [cytoplasm] + GDP [cytoplasm] + PAS_chr4_0579_M8 [Golgi]

4798. PAS chr4 0579 M8 GNG G4 mature GLER COPI formation Arf1p Gea2p Rer1p Erd2p Cop1p Sec26p Sec27p Sec21p Ret2p Sec28p Ret3p
   2 H2O [cytoplasm] + 2 GTP [cytoplasm] + PAS_chr4_0579_M8_GNG_G4_mature [Golgi] → 2 H+ [cytoplasm] + 2 Phosphate [cytoplasm] + 2 GDP [cytoplasm] + PAS_chr4_0579_M8_GNG_G4_mature_COPI_G1 [cytoplasm]

4799. PAS chr4 0579 M8 GNG G4 mature GLER COPI uncoating and fission Rer1p Ret2p Cop1p Sec27p Sec21p Bet1p
   PAS_chr4_0579_M8_GNG_G4_mature_COPI_G1 [cytoplasm] → PAS_chr4_0579_mature [endoplasmic reticulum]

4800. Importing PAS_chr4_0580 into m
   PAS_chr4_0580_peptide [cytoplasm] → PAS_chr4_0580_peptide [mitochondrion]

Subsystem: Transport